SRR9222262.asm1 (Gibbons-Lab/2021_microbiome_course_data): Nucleotides
Organism: an organism or community that the file does not name
7 reactions and 6 genes.
The model file names no subsystems; reactions are grouped by the subsystem or pathway that their identifiers have in BiGG, VMH, KEGG or MetaCyc, so a group may be only a fragment of its pathway.

1. Adenylate kinase (d form)
   DAMP + DATP <=> 2 DADP  (cytosol)
   Genes: k141_68_54

2. ADPglucose diphosphatase, EC 3.6.1.13, 3.6.1.21, 3.6.1.9
   ADPglucose + H2O => AMP + D-Glucose 1-phosphate + 2 H+  (cytosol)

3. 3'-Phospho-5'-adenylyl sulfate 3'-phosphohydrolase, EC 3.1.3.7
   H2O + 3'-Phosphoadenylyl sulfate => Adenosine 5'-phosphosulfate + Phosphate  (cytosol)
   Genes: k141_74_505

4. Adenylate kinase
   CMP + CTP <=> 2 CDP  (cytosol)
   Genes: k141_68_54

5. Adenylate kinase
   CTP + DCMP <=> CDP + DCDP  (cytosol)
   Genes: k141_68_54

6. Nucleoside-diphosphatase (dUDP), EC 3.6.1.23
   DUDP + H2O => DUMP + H+ + Phosphate  (cytosol)
   Genes: k141_24_93

7. Sulfate adenylyltransferase, EC 2.7.7.4
   ATP + H+ + Sulfate => Adenosine 5'-phosphosulfate + Diphosphate  (cytosol)
   Genes: k141_74_503 or (k141_74_501 and k141_74_502)